A KEGG organism pathway
Organism: Cellulomonas sp. PSBB021 (Prokaryotes > Bacteria > Actinomycetota > Cellulomonas)
The steps and any description are KEGG's general ones. This genome's genes are matched to them by orthology.

Genes
- CBP52_17190: transcription-repair coupling factor [K03723; EC 5.6.2.4]
- CBP52_04995: excinuclease ABC subunit A [K03701]
- CBP52_05040: excinuclease ABC subunit B [K03702]
- CBP52_04985: excinuclease ABC subunit C [K03703]
- CBP52_08635: ATP-dependent DNA helicase [K03657; EC 5.6.2.4]
- CBP52_08660: DNA helicase [K03657; EC 5.6.2.4]
- CBP52_08950: DNA helicase PcrA [K03657; EC 5.6.2.4]
- CBP52_05080: DNA polymerase I [K02335; EC 2.7.7.7]
- CBP52_01165: DNA ligase (NAD(+)) LigA [K01972; EC 6.5.1.2]
- CBP52_16380: helicase [K10843; EC 5.6.2.4]

This pathway is Nucleotide excision repair - Cellulomonas sp. PSBB021.
KEGG pathway cez03420
Class: Genetic Information Processing > Replication and repair

Nucleotide excision repair (NER) is a mechanism to recognize and repair bulky DNA damage caused by compounds, environmental carcinogens, and exposure to UV-light. In humans hereditary defects in the NER pathway are linked to at least three diseases: xeroderma pigmentosum (XP), Cockayne syndrome (CS), and trichothiodystrophy (TTD). The repair of damaged DNA involves at least 30 polypeptides within two different sub-pathways of NER known as transcription-coupled repair (TCR-NER) and global genome repair (GGR-NER). TCR refers to the expedited repair of lesions located in the actively transcribed strand of genes by RNA polymerase II (RNAP II). In GGR-NER the first step of damage recognition involves XPC-hHR23B complex together with XPE complex (in prokaryotes, uvrAB complex). The following steps of GGR-NER and TCR-NER are similar.
